AGORA2 Escherichia coli P0304816 8: Reactions with no subsystem
Organism: Escherichia coli P0304816 8
38 reactions and 12 genes.

- ADP [cytosol] + 4 H+ [periplasm] + phosphate [cytosol] -> ATP [cytosol] + H2O [cytosol] + 3 H+ [cytosol]. ATP synthase (four protons for one ATP), periplasmatic, no gene assigned.
- 2 H+ [cytosol] + 0.5 O2 [cytosol] + Ubiquinol-8 [cytosol] -> H2O [cytosol] + 2 H+ [periplasm] + Ubiquinone-8 [cytosol]. cytochrome oxidase bd (ubiquinol-8: 2 protons), periplasmatic, no gene assigned.
- Formate [cytosol] + 3 H+ [cytosol] + Ubiquinone-8 [cytosol] -> CO2 [cytosol] + 2 H+ [periplasm] + Ubiquinol-8 [cytosol]. formate dehydrogenase (quinone-8: 2 protons), periplasmatic, no gene assigned.
- Reduced FMN + Isethionic acid + O2 -> FMN + glycolaldehyde + H2O + H+ + Sulfite in the cytosol. FMNH2-dependent monooxygenase (EC 1.14.14.5), encoded by ECP03048168_RS04715.
- Reduced FMN + methanesulfonate + O2 -> formaldehyde + FMN + H2O + H+ + Sulfite in the cytosol. FMNH2-dependent monooxygenase (methanesulfonate) (EC 1.14.14.34, 1.14.14.5, 1.14.14.), encoded by ECP03048168_RS04715.
- ethanesulfonate + Reduced FMN + O2 -> Acetaldehyde + FMN + H2O + H+ + Sulfite in the cytosol. FMNH2-dependent monooxygenase (ethanesulfonate), encoded by ECP03048168_RS04715.
- butanesulfonate + Reduced FMN + O2 -> Butanal + FMN + H2O + H+ + Sulfite in the cytosol. FMNH2-dependent monooxygenase (butanesulfonate) (EC 1.14.14.5), encoded by ECP03048168_RS04715.
- Reduced FMN + hexanesulfonate + O2 -> FMN + H2O + H+ + hexanal + Sulfite in the cytosol. FMN-dependent monooxygenase (hexanesulfonate), encoded by ECP03048168_RS04715.
- Reduced FMN + O2 + sulfoacetate -> FMN + glyoxylate + H2O + H+ + Sulfite in the cytosol. FMNH2-dependent monooxygenase (sulfoacetate), encoded by ECP03048168_RS04715.
- Reduced ferredoxin + NADP+ -> Oxidized ferredoxin + H+ + NADPH in the cytosol. frdo (EC 1.18.1.2), encoded by ECP03048168_RS21345.
- Reduced ferredoxin -> Oxidized ferredoxin + Hydrogen in the cytosol. hydrogen:ferredoxin oxidoreductase (EC 1.12.7.2), no gene assigned.
- Hydrogen [cytosol] + 2 H+ [cytosol] + Ubiquinone-8 [cytosol] -> 2 H+ [periplasm] + Ubiquinol-8 [cytosol]. hydrogenase (ubiquinone-8: 2 protons), periplasmatic, no gene assigned.
- Hydrogen [cytosol] + 2 H+ [cytosol] + Menaquinone 8 [cytosol] -> 2 H+ [periplasm] + Menaquinol 8 [cytosol]. Hydrogenase (menaquinone8: 2 protons), periplasmatic, no gene assigned.
- 4 H+ [cytosol] + Menaquinol 8 [cytosol] + 0.5 O2 [cytosol] -> H2O [cytosol] + 4 H+ [periplasm] + Menaquinone 8 [cytosol]. Cytochrome oxidase, proton pump (Menaquinol), periplasmatic, no gene assigned.
- H+ + Menaquinone 8 + NADH -> Menaquinol 8 + NAD+ in the cytosol. NADH dehydrogenase (menaquinone-8 & 0 protons) (EC 1.6.5.3), encoded by ECP03048168_RS05985.
- 2 H+ [cytosol] + Menaquinol 8 [cytosol] + 0.5 O2 [cytosol] -> H2O [cytosol] + 2 H+ [periplasm] + Menaquinone 8 [cytosol]. cytochrome oxidase bd (menaquinol-8: 2 protons), periplasmatic, no gene assigned.
- 0.0079397 10-Formyltetrahydrofolate + 0.0079397 2-Demethylmenaquinone 8 + 0.0079397 5-Methyltetrahydrofolate + 0.0079397 acyl carrier protein + 0.0018061 Peptidoglycan polymer (n subunits) + 0.0079397 Adenosylcobalamin + 0.26756 L-alanine + 0.0079397 S-Adenosyl-L-methionine + 0.1934 L-arginine + 0.14833 L-asparagine + 0.14833 L-aspartate + 41.2914 ATP + 0.0079397 calcium(2+) + 0.0079397 Chloride + 0.0085871 cardiolipin (tetraoctadecanoyl, n-C18:0) + 0.0085871 cardiolipin (14-methyl-hexadecanoyl, anteiso-C17) + 0.0085871 cardiolipin (15-methyl-hexadecanoyl, iso-C17) + 0.0079397 CoA + 0.0079397 Co2+ + 0.025039 core oligosaccharide lipid A + 0.026124 CTP + 0.0079397 Cu2+ + 0.056954 L-cysteine + 0.013329 dATP + 0.013544 dCTP + 0.013544 dGTP + DNA replication + 0.02504 dTDP-L-rhamnose + 0.013329 dTTP + 0.0079397 FAD + 0.0079397 Fe2+ + 0.0079397 Fe3+ + 0.261 L-glutamine + 0.261 L-glutamate + 0.40933 Glycine + 0.0079397 Reduced glutathione + 0.042403 GTP + 41.257 H+ + 0.081948 L-histidine + 0.27043 L-isoleucine + 0.0079397 potassium + 0.02504 KDO(2)-lipid IV(A) with laurate + 0.34746 L-leucine + 0.3237 L-lysine + 0.1135 L-methionine + 0.0079397 magnesium + 0.0079397 Mn2+ + 0.0079397 Menaquinone 8 + 0.0079397 NAD+ + 0.0079397 NADP+ + 0.0085871 phosphatidylethanolamine (dioctadecanoyl, n-C18:0) + 0.0085871 Phosphatidylethanolamine (14-methyl-hexadecanoyl, anteiso-C17) + 0.0085871 Phosphatidylethanolamine (15-methyl-hexadecanoyl, iso-C17) + 0.0085871 Phosphatidylglycerol (dioctadecanoyl, n-C18:0) + 0.0085871 Phosphatidylglycerol (14-methyl-hexadecanoyl, anteiso-C17) + 0.0085871 Phosphatidylglycerol (15-methyl-hexadecanoyl, iso-C17) + 0.17619 L-phenylalanine + 0.0079397 Protoheme + 0.16103 L-proline + Protein biosynthesis + 0.0079397 Putrescine + 0.0079397 Pyridoxal 5-phosphate + 0.0079397 Ubiquinone-8 + 0.0079397 Riboflavin + RNA transcription + 0.21675 L-serine + 0.0079397 Siroheme + 0.0079397 sulfate + 0.0079397 Spermidine + 0.0079397 5,6,7,8-Tetrahydrofolate + 0.0079397 Thiamine diphosphate + 0.18684 L-threonine + 0.054496 L-tryptophan + 0.11104 L-tyrosine + 0.0018061 Undecaprenyl diphosphate + 0.028225 UTP + 0.30772 L-valine + 0.0079397 Zinc -> 0.0072242 Peptidoglycan polymer (n-1 subunits) + 41.257 ADP + 0.0079397 apoprotein + Produced biomass + 0.0079397 Cobinamide + 0.0079397 5,6-Dimethylbenzimidazole + 45.354 H2O + 41.2491 phosphate + 0.18489 Diphosphate in the cytosol. bio1, no gene assigned.
- Dimethyl sulfoxide + Menaquinol 8 -> Dimethyl sulfide + H2O + Menaquinone 8 in the cytosol. Dimethyl sulfoxide reductase (Menaquinol 8) (EC 1.8.5.3), encoded by ECP03048168_RS04505 and ECP03048168_RS04515 and ECP03048168_RS04510.
- Dimethyl sulfoxide [periplasm] + Menaquinol 8 [cytosol] -> Dimethyl sulfide [periplasm] + H2O [periplasm] + Menaquinone 8 [cytosol]. Dimethyl sulfoxide reductase (Menaquinol), periplasmatic, no gene assigned.
- 2 H+ [periplasm] + 3 Menaquinol 8 [cytosol] + Nitrite [periplasm] -> 2 H2O [periplasm] + 3 Menaquinone 8 [cytosol] + Ammonium [periplasm]. Ammonia-forming cytochrome c nitrite reductase, periplasmic (Menaquinol), periplasmatic, no gene assigned.
- 2 H+ [cytosol] + Menaquinol 8 [cytosol] + Nitrate [cytosol] -> H2O [cytosol] + 2 H+ [periplasm] + Menaquinone 8 [cytosol] + Nitrite [cytosol]. Nitrate reductase (Menaquinol-8), periplasmatic, no gene assigned.
- 5 H+ + 3 NADH + Nitrite -> 2 H2O + 3 NAD+ + Ammonium in the cytosol. nitrite Reductase (NADH) (EC 1.7.1.15), encoded by 1116184.3.3503_49.peg.
- 5 H+ + 3 NADPH + Nitrite -> 2 H2O + 3 NADP+ + Ammonium in the cytosol. Nitrite reductase (NADP) (EC 1.7.1.4), encoded by 1116184.3.3503_49.peg.
- 6 Ferricytochrome c + 2 H2O + Ammonium <-> 6 Ferrocytochrome C + 8 H+ + Nitrite in the cytosol. Cytochrome c nitrite reductase (EC 1.7.2.2), encoded by ECP03048168_RS22100.
- Menaquinol 8 [cytosol] + Nitrate [periplasm] -> H2O [periplasm] + Menaquinone 8 [cytosol] + Nitrite [periplasm]. Respiratory nitrate reductase, periplasmic (Menaquinol), periplasmatic, no gene assigned.
- 2 H+ [periplasm] + Nitrite [periplasm] + 3 Ubiquinol-8 [cytosol] -> 2 H2O [periplasm] + Ammonium [periplasm] + 3 Ubiquinone-8 [cytosol]. Ammonia-forming cytochrome c nitrite reductase, periplasmic (Ubiquinol), periplasmatic, no gene assigned.
- H+ + Menaquinol 8 + Trimethylamine N-oxide -> H2O + Menaquinone 8 + trimethylamine in the cytosol. Trimethylamine N-oxide reductase (menaquinol 8) (EC 1.6.6.9), encoded by ECP03048168_RS04515 and ECP03048168_RS04505 and ECP03048168_RS04510.
- H+ [periplasm] + Menaquinol 8 [cytosol] + Trimethylamine N-oxide [periplasm] -> H2O [periplasm] + Menaquinone 8 [cytosol] + trimethylamine [periplasm]. Trimethylamine N-oxide reductase menaquinol 8 (extracellular) irreversible, periplasmatic, no gene assigned.
- 2-Demethylmenaquinol 8 [cytosol] + H+ [periplasm] + Trimethylamine N-oxide [periplasm] <-> 2-Demethylmenaquinone 8 [cytosol] + H2O [periplasm] + trimethylamine [periplasm]. Trimethylamine N-oxide reductase demethylmenaquinol 8 (extracellular), periplasmatic, no gene assigned.
- 2-Demethylmenaquinone 8 + Hydrogen -> 2-Demethylmenaquinol 8 in the cytosol. Hydrogenase (Demethylmenaquinone-8: 2 protons) (EC 1.12.99.6), encoded by (ECP03048168_RS04915 or ECP03048168_RS16175) and (ECP03048168_RS16190 or ECP03048168_RS04910).
- 2-Demethylmenaquinol 8 + Dimethyl sulfoxide -> 2-Demethylmenaquinone 8 + Dimethyl sulfide + H2O in the cytosol. Dimethyl sulfoxide reductase (Demethylmenaquinol 8) (EC 1.8.5.3), encoded by ECP03048168_RS04515 and ECP03048168_RS04505 and ECP03048168_RS04510.
- 2-Demethylmenaquinone 8 + H+ + NADH -> 2-Demethylmenaquinol 8 + NAD+ in the cytosol. NADH dehydrogenase (demethylmenaquinone-8 & 0 protons) (EC 1.6.5.3), encoded by ECP03048168_RS05985.
- 2-Demethylmenaquinol 8 [cytosol] + Dimethyl sulfoxide [periplasm] -> 2-Demethylmenaquinone 8 [cytosol] + Dimethyl sulfide [periplasm] + H2O [periplasm]. Dimethyl sulfoxide reductase (2-demethylmenaquinone), periplasmatic, no gene assigned.
- 2-Demethylmenaquinol 8 + H+ + Trimethylamine N-oxide -> 2-Demethylmenaquinone 8 + H2O + trimethylamine in the cytosol. Trimethylamine N-oxide reductase (demethylmenaquinol 8) (EC 1.6.6.9), encoded by ECP03048168_RS04515 and ECP03048168_RS04505 and ECP03048168_RS04510.
- H+ + NADH + Ubiquinone-8 -> NAD+ + Ubiquinol-8 in the cytosol. NADH dehydrogenase (ubiquinone-8 ) (EC 1.6.5.3), encoded by ECP03048168_RS05985.
- 4.5 H+ [cytosol] + NADH [cytosol] + Ubiquinone-8 [cytosol] -> 3.5 H+ [periplasm] + NAD+ [cytosol] + Ubiquinol-8 [cytosol]. NADH dehydrogenase (ubiquinone-8 & 3.5 protons), periplasmatic, no gene assigned.
- 2 H+ [cytosol] + Nitrate [cytosol] + Ubiquinol-8 [cytosol] -> H2O [cytosol] + 2 H+ [periplasm] + Nitrite [cytosol] + Ubiquinone-8 [cytosol]. Nitrate reductase (Ubiquinol-8), periplasmatic, no gene assigned.
- Nitrate [periplasm] + Ubiquinol-8 [cytosol] -> H2O [periplasm] + Nitrite [periplasm] + Ubiquinone-8 [cytosol]. Respiratory nitrate reductase, periplasmic (Ubiquinol), periplasmatic, no gene assigned.